L-ascorbate biosynthesis I (L-galactose pathway) in an organism or community that the file does not name
Subsystem of Andres (Talon-Jost/SynCom), a genome-scale metabolic model of an organism or community that the file does not name. It holds 6 reactions and 2 genes.

1. GDPmannose 3,5-epimerase (rxn00643_c0), EC 5.1.3.18
   GDP-mannose <=> GDP-L-galactose  (cytosol)

2. rxn07493 (rxn07493_c0), EC 2.7.7.69
   Phosphate + H+ + GDP-L-galactose => GDP + L-Galactose 1-phosphate  (cytosol)

3. rxn07487 (rxn07487_c0), EC 5.1.3.18
   GDP-mannose <=> GDP-L-gulose  (cytosol)

4. L-galactose:NAD+ 1-oxidoreductase (rxn07490_c0), EC 1.1.1.316
   NAD + L-Galactose <=> H+ + NADH + L-Galactono-1,4-lactone  (cytosol)
   Genes: gnl_DSMZ_unitig_0_quiver_consensus_3725022_3726011

5. L-Galactono-1,4-lactone:ferricytochrome-c oxidoreductase (rxn00443_c0), EC 1.3.2.3
   2 Cytochrome c3+ + L-Galactono-1,4-lactone => 3 H+ + 2 Cytochrome c2+ + L-Ascorbate  (cytosol)
   Genes: gnl_DSMZ_unitig_0_quiver_consensus_4274304_4273039

6. rxn07494 (rxn07494_c0), EC 1.3.2.3
   2 Cytochrome c3+ + L-Ascorbate => 2 H+ + 2 Cytochrome c2+ + Dehydroascorbate  (cytosol)
   Genes: gnl_DSMZ_unitig_0_quiver_consensus_4274304_4273039

Genes: gnl_DSMZ_unitig_0_quiver_consensus_4274304_4273039, gnl_DSMZ_unitig_0_quiver_consensus_3725022_3726011